One subsystem of Vibrio-natriegens-CCUG16371-M9 (27410/27410-2020-group-project-group-7_vibrio-natriegens), a genome-scale metabolic model of Vibrio natriegens: 6 reactions and 11 genes.
The model file names no subsystems; reactions are grouped by the subsystem or pathway that their identifiers have in BiGG, VMH, KEGG or MetaCyc, so a group may be only a fragment of its pathway.

1. Glutaminase, EC 6.3.5.5
   L-Glutamine + H2O -> L-Glutamate + Ammonium  (periplasm)
   Genes: WP_014232580.1

2. Glutamine synthetase, EC 6.3.1.2
   ATP + L-Glutamate + Ammonium -> ADP + L-Glutamine + H+ + Phosphate  (cytosol)
   Genes: WP_014230521.1 or WP_014232026.1

3. Glutaminase, EC 6.3.5.5
   L-Glutamine + H2O -> L-Glutamate + Ammonium  (cytosol)
   Genes: WP_014233039.1 or WP_065302573.1

4. Glutamate dehydrogenase  NAD, EC 1.4.1.4
   L-Glutamate + H2O + NAD+ -> 2-Oxoglutarate + H+ + NADH + Ammonium  (cytosol)
   Genes: WP_065302484.1

5. Glutamate synthase  NADH2, EC 1.4.1.14
   2-Oxoglutarate + L-Glutamine + H+ + NADH -> 2 L-Glutamate + NAD+  (cytosol)
   Genes: WP_065303527.1

6. Glutamate synthase (NADPH), EC 1.4.1.13
   2-Oxoglutarate + L-Glutamine + H+ + NADPH -> 2 L-Glutamate + NADP+  (cytosol)
   Genes: WP_065301963.1 or WP_065301965.1 or WP_065303527.1 or (WP_014230823.1 and WP_065301965.1) or (WP_065301963.1 and WP_065301964.1)

Subsystem: Glutamate metabolism